Fatty acid elongation in Archaeoglobus profundus (strain DSM 5631 / JCM 9629 / NBRC 100127 / Av18)
Subsystem of Path2Models BMID000000141440, a genome-scale metabolic model of Archaeoglobus profundus (strain DSM 5631 / JCM 9629 / NBRC 100127 / Av18). It holds 1 reaction and 2 genes.
The model assigns no subsystems; reactions are grouped by the KEGG pathway of their KEGG reaction, so a group may be only a fragment of its pathway. Arrows are two-way because the pipeline did not curate directions.

1. butanoyl-CoA:acetyl-CoA C-butanoyltransferase (MNXR343_i), EC 2.3.1.155, 2.3.1.16, 2.3.1.9
   CoA + 3-oxohexanoyl-CoA ⇌ acetyl-CoA(4-) + butanoyl-CoA  (intracellular)
   Genes: ARCPR_RS00720 [Arcpr_0145] or ARCPR_RS05445 [Arcpr_1086]

Genes: ARCPR_RS00720, ARCPR_RS05445